# Nitrotoluene degradation - Leptolyngbya sp. PCC 7376
KEGG pathway lep00633
Organism: Leptolyngbya sp. PCC 7376 (Prokaryotes > Bacteria > Cyanobacteriota > Picosynechococcus)
Derived from the reference map by orthology, which does not show that the pathway is active here.
Class: Metabolism > Xenobiotics biodegradation and metabolism

Reactions:
* Trinitrotoluene => 4-Hydroxylamino-2,6-dinitrotoluene. Trinitrotoluene + 2 NADPH + 2 H+ <=> 4-Hydroxylamino-2,6-dinitrotoluene + 2 NADP+ + H2O (R08014, EC 1.-.-.-). Catalysed by N-ethylmaleimide reductase: Lepto7376_3969.
* Trinitrotoluene => 4-Hydroxylamino-2,6-dinitrotoluene. Trinitrotoluene + 2 NADH + 2 H+ <=> 4-Hydroxylamino-2,6-dinitrotoluene + 2 NAD+ + H2O (R08017, EC 1.-.-.-). Catalysed by N-ethylmaleimide reductase: Lepto7376_3969.
* Trinitrotoluene => 2-Hydroxylamino-4,6-dinitrotoluene. Trinitrotoluene + 2 NADH + 2 H+ <=> 2-Hydroxylamino-4,6-dinitrotoluene + 2 NAD+ + H2O (R08042, EC 1.-.-.-). Catalysed by N-ethylmaleimide reductase: Lepto7376_3969.
